Pathway: Glycolysis / Gluconeogenesis - Curtobacterium sp. SGAir0471
KEGG pathway cug00010
Organism: Curtobacterium sp. SGAir0471 (Prokaryotes > Bacteria > Actinomycetota > Curtobacterium)
Genes are placed on KEGG's reference pathway by orthology. The organism may not use every step.
Class: Metabolism > Carbohydrate metabolism

[Glycolysis (Embden-Meyerhof pathway), glucose => pyruvate (module M00001, complete in this genome)]
1) alpha-D-Glucose => alpha-D-Glucose 6-phosphate. ATP + alpha-D-Glucose <=> ADP + alpha-D-Glucose 6-phosphate (R01786, EC 2.7.1.2). Catalysed by glucokinase: C1N91_08220; glucokinase: C1N91_00890, C1N91_02760, C1N91_06175. Alternatively: Polyphosphate + alpha-D-Glucose <=> Polyphosphate + alpha-D-Glucose 6-phosphate (R02189, EC 2.7.1.63). Catalysed by polyphosphate glucokinase: C1N91_06990.
2) alpha-D-Glucose 6-phosphate <=> D-Fructose 6-phosphate (R13199, EC 5.3.1.9). Catalysed by glucose-6-phosphate isomerase: C1N91_13365.
3) D-Fructose 6-phosphate => D-Fructose 1,6-bisphosphate. ATP + D-Fructose 6-phosphate <=> ADP + D-Fructose 1,6-bisphosphate (R00756, EC 2.7.1.11). Catalysed by ATP-dependent phosphofructokinase / diphosphate-dependent phosphofructokinase: C1N91_00480.
4) D-Fructose 1,6-bisphosphate <=> Glycerone phosphate + D-Glyceraldehyde 3-phosphate (R01068, EC 4.1.2.13). Catalysed by fructose-bisphosphate aldolase, class II: C1N91_03785.
5) Glycerone phosphate <=> D-Glyceraldehyde 3-phosphate. D-Glyceraldehyde 3-phosphate <=> Glycerone phosphate (R01015, EC 5.3.1.1). Catalysed by triosephosphate isomerase (TIM): C1N91_08650.
6) D-Glyceraldehyde 3-phosphate <=> 3-Phospho-D-glyceroyl phosphate. D-Glyceraldehyde 3-phosphate + Orthophosphate + NAD+ <=> 3-Phospho-D-glyceroyl phosphate + NADH + H+ (R01061, EC 1.2.1.12). Catalysed by glyceraldehyde 3-phosphate dehydrogenase (phosphorylating): C1N91_03120, gap (C1N91_08660).
7) 3-Phospho-D-glyceroyl phosphate <=> 3-Phospho-D-glycerate. ATP + 3-Phospho-D-glycerate <=> ADP + 3-Phospho-D-glyceroyl phosphate (R01512, EC 2.7.2.3). Catalysed by phosphoglycerate kinase: pgk (C1N91_08655).
8) 3-Phospho-D-glycerate <=> 2-Phospho-D-glycerate. 2-Phospho-D-glycerate <=> 3-Phospho-D-glycerate (R01518, EC 5.4.2.11). Catalysed by 2,3-bisphosphoglycerate-dependent phosphoglycerate mutase: C1N91_14525.
9) 2-Phospho-D-glycerate <=> Phosphoenolpyruvate. 2-Phospho-D-glycerate <=> Phosphoenolpyruvate + H2O (R00658, EC 4.2.1.11). Catalysed by enolase 1/2/3: C1N91_03635.
10) Phosphoenolpyruvate => Pyruvate. ATP + Pyruvate <=> ADP + Phosphoenolpyruvate (R00200, EC 2.7.1.40). Catalysed by pyruvate kinase: pyk (C1N91_08760).

[Gluconeogenesis, oxaloacetate => fructose-6P (module M00003, complete in this genome)]
1) Oxaloacetate => Phosphoenolpyruvate. GTP + Oxaloacetate <=> GDP + Phosphoenolpyruvate + CO2 (R00431, EC 4.1.1.32). Catalysed by phosphoenolpyruvate carboxykinase (GTP): C1N91_03125. Alternatively: ITP + Oxaloacetate <=> IDP + Phosphoenolpyruvate + CO2 (R00726, EC 4.1.1.32). Catalysed by phosphoenolpyruvate carboxykinase (GTP): C1N91_03125.
2) Phosphoenolpyruvate <=> 2-Phospho-D-glycerate. Reaction R00658 (C1N91_03635), as in step 9 of module M00001.
3) 2-Phospho-D-glycerate <=> 3-Phospho-D-glycerate. Reaction R01518 (C1N91_14525), as in step 8 of module M00001.
4) 3-Phospho-D-glycerate <=> 3-Phospho-D-glyceroyl phosphate. Reaction R01512 (pgk), as in step 7 of module M00001.
5) 3-Phospho-D-glyceroyl phosphate <=> D-Glyceraldehyde 3-phosphate. Reaction R01061 (C1N91_03120, gap), as in step 6 of module M00001.
6) D-Glyceraldehyde 3-phosphate <=> Glycerone phosphate. Reaction R01015 (C1N91_08650), as in step 5 of module M00001.
7) Glycerone phosphate + D-Glyceraldehyde 3-phosphate <=> D-Fructose 1,6-bisphosphate. Reaction R01068 (C1N91_03785), as in step 4 of module M00001.
8) D-Fructose 1,6-bisphosphate => D-Fructose 6-phosphate. D-Fructose 1,6-bisphosphate + H2O <=> D-Fructose 6-phosphate + Orthophosphate (R00762, EC 3.1.3.11). Catalysed by fructose-1,6-bisphosphatase II: glpX (C1N91_03790).

[Pyruvate oxidation, pyruvate => acetyl-CoA (module M00307, complete in this genome)]
1) Pyruvate + Thiamin diphosphate => 2-(alpha-Hydroxyethyl)thiamine diphosphate. Pyruvate + Thiamin diphosphate <=> 2-(alpha-Hydroxyethyl)thiamine diphosphate + CO2 (R00014, EC 1.2.4.1). Catalysed by pyruvate dehydrogenase E1 component: aceE (C1N91_06720).
2) 2-(alpha-Hydroxyethyl)thiamine diphosphate + Enzyme N6-(lipoyl)lysine <=> [Dihydrolipoyllysine-residue acetyltransferase] S-acetyldihydrolipoyllysine + Thiamin diphosphate (R03270, EC 1.2.4.1). Catalysed by pyruvate dehydrogenase E1 component: aceE.
3) [Dihydrolipoyllysine-residue acetyltransferase] S-acetyldihydrolipoyllysine <=> Acetyl-CoA + Enzyme N6-(dihydrolipoyl)lysine. Acetyl-CoA + Enzyme N6-(dihydrolipoyl)lysine <=> CoA + [Dihydrolipoyllysine-residue acetyltransferase] S-acetyldihydrolipoyllysine (R02569, EC 2.3.1.12). Catalysed by pyruvate dehydrogenase E2 component (dihydrolipoyllysine-residue acetyltransferase): sucB (C1N91_07050).
- Alternative to steps 1-3: Pyruvate => Acetyl-CoA. Pyruvate + CoA + NAD+ <=> Acetyl-CoA + CO2 + NADH + H+ (R00209, EC 1.2.1.104). Catalysed by pyruvate dehydrogenase E1 component: aceE; dihydrolipoyl dehydrogenase: lpdA (C1N91_07055); pyruvate dehydrogenase E2 component (dihydrolipoyllysine-residue acetyltransferase): sucB.
4) Enzyme N6-(dihydrolipoyl)lysine <=> Enzyme N6-(lipoyl)lysine. Enzyme N6-(dihydrolipoyl)lysine + NAD+ <=> Enzyme N6-(lipoyl)lysine + NADH + H+ (R07618, EC 1.8.1.4). Catalysed by dihydrolipoyl dehydrogenase: lpdA.

[Further reactions]
- alpha-D-Glucose <=> beta-D-Glucose (R01602, EC 5.1.3.3). Catalysed by aldose 1-epimerase: C1N91_05020, C1N91_14695.
- beta-D-Glucose => beta-D-Glucose 6-phosphate. ATP + beta-D-Glucose <=> ADP + beta-D-Glucose 6-phosphate (R01600, EC 2.7.1.2). Catalysed by glucokinase: C1N91_08220; glucokinase: C1N91_00890, C1N91_02760, C1N91_06175.
- beta-D-Glucose => beta-D-Glucose 6-phosphate. Polyphosphate + beta-D-Glucose <=> Polyphosphate + beta-D-Glucose 6-phosphate (R02187, EC 2.7.1.63). Catalysed by polyphosphate glucokinase: C1N91_06990.
- alpha-D-Glucose 6-phosphate <=> beta-D-Glucose 6-phosphate (R02739, EC 5.3.1.9). Catalysed by glucose-6-phosphate isomerase: C1N91_13365.
- alpha-D-Glucose 6-phosphate <=> beta-D-Fructose 6-phosphate (R02740, EC 5.3.1.9). Catalysed by glucose-6-phosphate isomerase: C1N91_13365.
- D-Fructose 6-phosphate <=> D-Fructose 1,6-bisphosphate. Diphosphate + D-Fructose 6-phosphate <=> Orthophosphate + D-Fructose 1,6-bisphosphate (R00764, EC 2.7.1.90). Catalysed by ATP-dependent phosphofructokinase / diphosphate-dependent phosphofructokinase: C1N91_00480.
- Acetate => Acetyl-CoA. ATP + Acetate + CoA <=> AMP + Diphosphate + Acetyl-CoA (R00235, EC 6.2.1.1). Catalysed by acetyl-CoA synthetase: C1N91_06775, acs (C1N91_10880).
- Ethanol <=> Acetaldehyde. Ethanol + NADP+ <=> Acetaldehyde + NADPH + H+ (R00746, EC 1.1.1.2). Catalysed by alcohol dehydrogenase (NADP+): C1N91_01710.
- Ethanol <=> Acetaldehyde. Ethanol + NAD+ <=> Acetaldehyde + NADH + H+ (R00754, EC 1.1.1.1). Catalysed by alcohol dehydrogenase, propanol-preferring: C1N91_01190, C1N91_08315.
- D-Glucose 1-phosphate => alpha-D-Glucose. D-Glucose 1-phosphate + H2O <=> alpha-D-Glucose + Orthophosphate (R00947, EC 3.1.3.10). Catalysed by glucose-1-phosphatase: C1N91_09200.
- D-Glucose 1-phosphate <=> alpha-D-Glucose 6-phosphate (R00959, EC 5.4.2.2). Catalysed by phosphoglucomutase: C1N91_02970.
- D-Glucose => alpha-D-Glucose 6-phosphate. Protein N(pi)-phospho-L-histidine + D-Glucose <=> Protein histidine + alpha-D-Glucose 6-phosphate (R02738, EC 2.7.1.199). Catalysed by sugar PTS system EIIA component: C1N91_01590.
- Salicin => Salicin 6-phosphate. Protein N(pi)-phospho-L-histidine + Salicin <=> Protein histidine + Salicin 6-phosphate (R04394, EC 2.7.1.-). Catalysed by sugar PTS system EIIA component: C1N91_01590.
- Arbutin => Arbutin 6-phosphate. Protein N(pi)-phospho-L-histidine + Arbutin <=> Protein histidine + Arbutin 6-phosphate (R05132, EC 2.7.1.-). Catalysed by sugar PTS system EIIA component: C1N91_01590.

[Modules complete in this genome]
- Glycolysis, core module involving three-carbon compounds (M00002)
- Gluconeogenesis, oxaloacetate => fructose-6P (M00003)
- Glycolysis (Embden-Meyerhof pathway), glucose => pyruvate (M00001)
- Pyruvate oxidation, pyruvate => acetyl-CoA (M00307)
